1263761.3 (emmamglass/Bacterial_Pathogens_GENRE_Database): Glycerophospholipid metabolism
Organism: Mycoplasmoides pneumoniae 39443
6 reactions and 5 genes.
The model file names no subsystems; reactions are grouped by the subsystem or pathway that their identifiers have in BiGG, VMH, KEGG or MetaCyc, so a group may be only a fragment of its pathway.
Identifiers like mpm:MPNA6370 are KEGG genes, often of other species, which seem to stand in for this genome's matching genes.

reaction | equation | compartment | EC | gene rule | PMID
rxn06043_c: CTP:phosphatidate cytidyltransferase | 1,2-diacyl-sn-glycerol 3-phosphate + CTP <-> CDP-diacylglycerol + PPi | cytosol | 2.7.7.41 | mpm:MPNA6370 | -
rxn06045_c: CDPdiacylglycerol:sn-glycerol-3-phosphate 3-phosphatidyltransferase | Glycerol-3-phosphate + CDP-diacylglycerol <-> Phosphatidylglycerophosphate + CMP + H+ | cytosol | 2.7.8.5 | mpj:MPNE_0285 | -
rxn29959_c: Glycerophosphodiester phosphodiesterase (Glycerophosphoethanolamine) | Glycerophosphoethanolamine + H2O -> Glycerol-3-phosphate + Aminoethanol + H+ | cytosol | 3.1.4.2, 3.1.4.46 | mpn:MPN420 or mpm:MPNA5660 | -
rxn28327_c: RXN-6841 | FAD + Glycerol-3-phosphate <-> FADH2 + Glycerone-phosphate | cytosol | 1.1.5.3, 1.1.99.5 | mpm:MPNA0510 | -
rxn33398_c: Sn-Glycero-3-Phosphocholine Glycerophosphohydrolase | Glycerophosphocholine + H2O -> Choline + H+ + Glycerol-3-phosphate | cytosol | 3.1.4.2, 3.1.4.46 | mpn:MPN420 or mpm:MPNA5660 | -
rxn40163_c: 2,3-bis-(O-phytanyl)-sn-glycerol 1-phosphate:acceptor oxidoreductase | A + (2S)-2,3-bis{[(3R,7R,11R)-3,7,11,15-tetramethylhexadecyl]oxy}propyl phosphate <-> 2,3-Bis-O-(geranylgeranyl)glycerol 1-phosphate + AH2 | cytosol | 1.3.99.34 | - | -

Genes: mpm:MPNA6370, mpn:MPN420, mpm:MPNA5660, mpm:MPNA0510, mpj:MPNE_0285